One subsystem of B_producta (DriesClose/Validation-PaRMMoSaHN), a genome-scale metabolic model of an organism or community that the file does not name: 8 reactions and 13 genes.

1. ATP:acetate phosphotransferase, EC 2.7.2.1
   ATP + Acetate <=> ADP + Acetylphosphate  (cytosol)
   Genes: OCPOBL_05090

2. Guanine aminohydrolase, EC 3.5.4.3
   H2O + H+ + Guanine => NH3 + XAN  (cytosol)
   Genes: OCPOBL_03405

3. hypoxanthine:NAD+ oxidoreductase, EC 1.17.1.4, 1.1.1.204
   H2O + NAD + HYXN <=> H+ + NADH + XAN  (cytosol)
   Genes: (OCPOBL_03410 or OCPOBL_11555 or OCPOBL_11565 or OCPOBL_16630 or OCPOBL_23970 or OCPOBL_26875 or OCPOBL_26880 or OCPOBL_28685) and OCPOBL_03415

4. 5-Formiminotetrahydrofolate ammonia-lyase (cyclizing), EC 4.3.1.4
   2 H+ + 5-Formiminotetrahydrofolate => NH3 + 5-10-Methenyltetrahydrofolate  (cytosol)
   Genes: OCPOBL_11365

5. 5,10-Methenyltetrahydrofolate 5-hydrolase(decyclizing), EC 3.5.4.9
   H2O + 5-10-Methenyltetrahydrofolate <=> H+ + 10-Formyltetrahydrofolate  (cytosol)
   Genes: OCPOBL_05590

6. 10-Formyltetrahydrofolate amidohydrolase, EC 3.5.1.10
   H2O + 10-Formyltetrahydrofolate => H+ + Formate + Tetrahydrofolate  (cytosol)

7. 5-Formiminotetrahydrofolate:glycine N-formiminotransferase, EC 2.1.2.4
   Glycine + 5-Formiminotetrahydrofolate <=> Tetrahydrofolate + Formiminoglycine  (cytosol)

8. 4-aminoimidazole aminohydrolase, EC 3.5.4.8
   H2O + Aminoimidazole <=> H+ + NH3 + Imidazolone  (cytosol)

Genes: OCPOBL_05090, OCPOBL_05590, OCPOBL_03405, OCPOBL_03410, OCPOBL_11555, OCPOBL_11565, OCPOBL_16630, OCPOBL_23970, OCPOBL_26875, OCPOBL_26880, OCPOBL_28685, OCPOBL_03415, OCPOBL_11365

Subsystem: purine nucleobases degradation I (anaerobic)